Reactions with no subsystem in Komagataella phaffii GS115 (part 68 of 129)
Subsystem of modelPP_EST (edkerk/pcSecYeastSpecies), a genome-scale metabolic model of Komagataella phaffii GS115. It holds 18090 reactions and 849 genes.

reaction | equation | compartment | EC | gene rule | PMID
PAS_chr2-1_0692_Post_translation_PSTA_sec_RAC_complex | PAS_chr2-1_0692_peptide → PAS_chr2-1_0692_translocate_1 | cytoplasm | - | - | -
PAS_chr2-1_0692_Post_translation_PSTA_sec_Ssa1_Ydj1_Snl1_complex | H2O + ATP + PAS_chr2-1_0692_translocate_1 → H+ + Phosphate + ADP + PAS_chr2-1_0692_translocate_2 | cytoplasm | - | - | -
PAS_chr2-1_0692_Post_translation_PSTA_sec_SEC61SEC63C_complex | PAS_chr2-1_0692_translocate_2 → PAS_chr2-1_0692_translocate_3 | cytoplasm | - | - | -
PAS_chr2-1_0692_ERNG_NG_sec_OSTC_complex: PAS_chr2-1_0692_ERNG_NG_OSTC_complex ER N-glycosylation | (Glc)3(GlcNAc)2(Man)9(PP-Dol)1 + PAS_chr2-1_0692 → Dolichyl phosphate + PAS_chr2-1_0692_G3M9 | endoplasmic reticulum | - | - | -
PAS_chr2-1_0692_ERNG_FLI_NG_sec_Cwh41p_complex: PAS_chr2-1_0692_ERNG_FLI_NG_Cwh41p_complex ER Glycan trimming I | H2O + PAS_chr2-1_0692_G3M9 → D-Glucose + PAS_chr2-1_0692_G2M9 | endoplasmic reticulum | - | - | -
PAS_chr2-1_0692_ERNG_FLII_NG_sec_Rot2p_complex: PAS_chr2-1_0692_ERNG_FLII_NG_Rot2p_complex ER Glycan trimming II | H2O + PAS_chr2-1_0692_G2M9 → D-Glucose + PAS_chr2-1_0692_G1M9 | endoplasmic reticulum | - | - | -
PAS_chr2-1_0692_ERNG_FLIII_NG_sec_Rot2p_complex: PAS_chr2-1_0692_ERNG_FLIII_NG_Rot2p_complex ER Glycan trimming III | H2O + PAS_chr2-1_0692_G1M9 → D-Glucose + PAS_chr2-1_0692_M9 | endoplasmic reticulum | - | - | -
PAS_chr2-1_0692_ERNG_FLIV_NG_sec_Mns1p_complex: PAS_chr2-1_0692_ERNG_FLIV_NG_Mns1p_complex ER demanosylation I | H2O + PAS_chr2-1_0692_M9 → D-Mannose + PAS_chr2-1_0692_M8 | endoplasmic reticulum | - | - | -
PAS_chr2-1_0692_COPII_TransM_ERGL1B_sec_Sec12p_Sar1p_Sec23p_Sec24p_Bet1p_Bos1p_complex: PAS_chr2-1_0692_M8_COPII_TransM_ERGL1B_sec_Sec12p_Sar1p_Sec23p_Sec24p_Bet1p_Bos1p_complex Pre budding complex forming for soluble proteins | H2O + GTP + PAS_chr2-1_0692_M8 → Phosphate + H+ + GDP + PAS_chr2-1_0692_M8_COP_coated | endoplasmic reticulum | - | - | -
PAS_chr2-1_0692_COPII_TransM_ERGL1B_sec_Sec12p_Sar1p_Shl23p_Lst1p_Bet1p_Bos1p_complex: PAS_chr2-1_0692_M8_COPII_TransM_ERGL1B_sec_Sec12p_Sar1p_Shl23p_Lst1p_Bet1p_Bos1p_complex Pre budding complex forming for soluble proteins | H2O + GTP + PAS_chr2-1_0692_M8 → Phosphate + H+ + GDP + PAS_chr2-1_0692_M8_COP_coated | endoplasmic reticulum | - | - | -
PAS_chr2-1_0692_misfold_ERAD_sec_Kar2p_complex: PAS chr2-1 0692 M9 ERAD misfold sec Kar2p complex | 8 ATP + 8 H2O + PAS_chr2-1_0692_M9 → 8 ADP + 8 Phosphate + 8 H+ + PAS_chr2-1_0692_M9_misf | endoplasmic reticulum | - | - | -
PAS_chr2-1_0692_ERAD2B: PAS chr2-1 0692 M9 ERAD2B | PAS_chr2-1_0692_M9_misf → PAS_chr2-1_0692_M9_misf_G1 | endoplasmic reticulum | - | - | -
PAS_chr2-1_0692_ERAD3A_sec_Mns1p_complex: PAS_chr2-1_0692_M9_ER demanosylation_s_ERAD3A_sec_Mns1p_complex | H2O + PAS_chr2-1_0692_M9_misf_G1 → D-Mannose + PAS_chr2-1_0692_M9_misf_G2 | endoplasmic reticulum | - | - | -
PAS_chr2-1_0692_ERAD4A_sec_Mnl1p_Pdi1p_complex: PAS_chr2-1_0692_M9_ERNG_FL_NG_Htm1p_Pdi1P complex ER demanosylation | H2O + PAS_chr2-1_0692_M9_misf_G2 → D-Mannose + PAS_chr2-1_0692_M9_misf_G3 | endoplasmic reticulum | - | - | -
PAS_chr2-1_0692_ERAD5B: PAS chr2-1 0692 M9 GPImisfoldII | PAS_chr2-1_0692_M9_misf_G3 → PAS_chr2-1_0692_M9_misf_G4 | endoplasmic reticulum | - | - | -
PAS_chr2-1_0692_ERADM_sec_Ubc6p_Ubc7p_Hrd1p_Hrd3p_Der1p_complex: PAS chr2-1 0692 M9 sec Ubc6p Ubc7p Hrd1p Hrd3p Der1p complex | PAS_chr2-1_0692_M9_misf_G4 → PAS_chr2-1_0692_M9_misf_G5 | endoplasmic reticulum | - | - | -
PAS_chr2-1_0692_ERADM2_sec_Ubc6p_Ubc7p_Doa10p_complex: PAS chr2-1 0692 M9 ERADM2 sec Ubc6p Ubc7p Doa10p complex | PAS_chr2-1_0692_M9_misf_G4 → PAS_chr2-1_0692_M9_misf_G5 | endoplasmic reticulum | - | - | -
PAS_chr2-1_0692_cycle_accumulation: PAS chr2-1 0692 M9 cycle accumulation | PAS_chr2-1_0692_M9_misf → PAS_chr2-1_0692_M9_misf2 | endoplasmic reticulum | - | - | -
PAS_chr2-1_0692_cycle_accumulation_sec_acc_Kar2p_complex: PAS chr2-1 0692 M9 cycle accumulation sec acc kar2p complex | 80 ATP + 80 H2O + PAS_chr2-1_0692_M9_misf2 → 80 ADP + 80 Phosphate + 80 H+ + PAS_chr2-1_0692_M9_misfolding_acc | endoplasmic reticulum | - | - | -
PAS_chr2-1_0695_Post_translation_PSTA_sec_RAC_complex | PAS_chr2-1_0695_peptide → PAS_chr2-1_0695_translocate_1 | cytoplasm | - | - | -
PAS_chr2-1_0695_Post_translation_PSTA_sec_Ssa1_Ydj1_Snl1_complex | H2O + ATP + PAS_chr2-1_0695_translocate_1 → H+ + Phosphate + ADP + PAS_chr2-1_0695_translocate_2 | cytoplasm | - | - | -
PAS_chr2-1_0695_Post_translation_PSTA_sec_SEC61SEC63C_complex | PAS_chr2-1_0695_translocate_2 → PAS_chr2-1_0695_translocate_3 | cytoplasm | - | - | -
PAS_chr2-1_0695_ERNG_NG_sec_OSTC_complex: PAS_chr2-1_0695_ERNG_NG_OSTC_complex ER N-glycosylation | 2 (Glc)3(GlcNAc)2(Man)9(PP-Dol)1 + PAS_chr2-1_0695 → 2 Dolichyl phosphate + PAS_chr2-1_0695_G3M9 | endoplasmic reticulum | - | - | -
PAS_chr2-1_0695_ERNG_FLI_NG_sec_Cwh41p_complex: PAS_chr2-1_0695_ERNG_FLI_NG_Cwh41p_complex ER Glycan trimming I | 2 H2O + PAS_chr2-1_0695_G3M9 → 2 D-Glucose + PAS_chr2-1_0695_G2M9 | endoplasmic reticulum | - | - | -
PAS_chr2-1_0695_ERNG_FLII_NG_sec_Rot2p_complex: PAS_chr2-1_0695_ERNG_FLII_NG_Rot2p_complex ER Glycan trimming II | 2 H2O + PAS_chr2-1_0695_G2M9 → 2 D-Glucose + PAS_chr2-1_0695_G1M9 | endoplasmic reticulum | - | - | -
PAS_chr2-1_0695_ERNG_FLIII_NG_sec_Rot2p_complex: PAS_chr2-1_0695_ERNG_FLIII_NG_Rot2p_complex ER Glycan trimming III | 2 H2O + PAS_chr2-1_0695_G1M9 → 2 D-Glucose + PAS_chr2-1_0695_M9 | endoplasmic reticulum | - | - | -
PAS_chr2-1_0695_ERNG_FLIV_NG_sec_Mns1p_complex: PAS_chr2-1_0695_ERNG_FLIV_NG_Mns1p_complex ER demanosylation I | 2 H2O + PAS_chr2-1_0695_M9 → 2 D-Mannose + PAS_chr2-1_0695_M8 | endoplasmic reticulum | - | - | -
PAS_chr2-1_0695_COPII_TransM_ERGL1B_sec_Sec12p_Sar1p_Sec23p_Sec24p_Bet1p_Bos1p_complex: PAS_chr2-1_0695_M8_COPII_TransM_ERGL1B_sec_Sec12p_Sar1p_Sec23p_Sec24p_Bet1p_Bos1p_complex Pre budding complex forming for soluble proteins | H2O + GTP + PAS_chr2-1_0695_M8 → Phosphate + H+ + GDP + PAS_chr2-1_0695_M8_COP_coated | endoplasmic reticulum | - | - | -
PAS_chr2-1_0695_COPII_TransM_ERGL1B_sec_Sec12p_Sar1p_Shl23p_Lst1p_Bet1p_Bos1p_complex: PAS_chr2-1_0695_M8_COPII_TransM_ERGL1B_sec_Sec12p_Sar1p_Shl23p_Lst1p_Bet1p_Bos1p_complex Pre budding complex forming for soluble proteins | H2O + GTP + PAS_chr2-1_0695_M8 → Phosphate + H+ + GDP + PAS_chr2-1_0695_M8_COP_coated | endoplasmic reticulum | - | - | -
PAS_chr2-1_0695_misfold_ERAD_sec_Kar2p_complex: PAS chr2-1 0695 M9 ERAD misfold sec Kar2p complex | 6 ATP + 6 H2O + PAS_chr2-1_0695_M9 → 6 ADP + 6 Phosphate + 6 H+ + PAS_chr2-1_0695_M9_misf | endoplasmic reticulum | - | - | -
PAS_chr2-1_0695_ERAD2B: PAS chr2-1 0695 M9 ERAD2B | PAS_chr2-1_0695_M9_misf → PAS_chr2-1_0695_M9_misf_G1 | endoplasmic reticulum | - | - | -
PAS_chr2-1_0695_ERAD3A_sec_Mns1p_complex: PAS_chr2-1_0695_M9_ER demanosylation_s_ERAD3A_sec_Mns1p_complex | 2 H2O + PAS_chr2-1_0695_M9_misf_G1 → 2 D-Mannose + PAS_chr2-1_0695_M9_misf_G2 | endoplasmic reticulum | - | - | -
PAS_chr2-1_0695_ERAD4A_sec_Mnl1p_Pdi1p_complex: PAS_chr2-1_0695_M9_ERNG_FL_NG_Htm1p_Pdi1P complex ER demanosylation | 2 H2O + PAS_chr2-1_0695_M9_misf_G2 → 2 D-Mannose + PAS_chr2-1_0695_M9_misf_G3 | endoplasmic reticulum | - | - | -
PAS_chr2-1_0695_ERAD5B: PAS chr2-1 0695 M9 GPImisfoldII | PAS_chr2-1_0695_M9_misf_G3 → PAS_chr2-1_0695_M9_misf_G4 | endoplasmic reticulum | - | - | -
PAS_chr2-1_0695_ERADM_sec_Ubc6p_Ubc7p_Hrd1p_Hrd3p_Der1p_complex: PAS chr2-1 0695 M9 sec Ubc6p Ubc7p Hrd1p Hrd3p Der1p complex | PAS_chr2-1_0695_M9_misf_G4 → PAS_chr2-1_0695_M9_misf_G5 | endoplasmic reticulum | - | - | -
PAS_chr2-1_0695_ERADM2_sec_Ubc6p_Ubc7p_Doa10p_complex: PAS chr2-1 0695 M9 ERADM2 sec Ubc6p Ubc7p Doa10p complex | PAS_chr2-1_0695_M9_misf_G4 → PAS_chr2-1_0695_M9_misf_G5 | endoplasmic reticulum | - | - | -
PAS_chr2-1_0695_cycle_accumulation: PAS chr2-1 0695 M9 cycle accumulation | PAS_chr2-1_0695_M9_misf → PAS_chr2-1_0695_M9_misf2 | endoplasmic reticulum | - | - | -
PAS_chr2-1_0695_cycle_accumulation_sec_acc_Kar2p_complex: PAS chr2-1 0695 M9 cycle accumulation sec acc kar2p complex | 60 ATP + 60 H2O + PAS_chr2-1_0695_M9_misf2 → 60 ADP + 60 Phosphate + 60 H+ + PAS_chr2-1_0695_M9_misfolding_acc | endoplasmic reticulum | - | - | -
PAS_chr2-1_0710_folding_c: PAS_chr2-1_0710 folding into c | PAS_chr2-1_0710_peptide → PAS_chr2-1_0710_folding | cytoplasm | - | - | -
PAS_chr2-1_0710_misfold_c: PAS_chr2-1_0710 Misfolding | PAS_chr2-1_0710_folding → PAS_chr2-1_0710_misfolding | cytoplasm | - | - | -
PAS_chr2-1_0710_degradation_misfolding_c: PAS_chr2-1_0710 Misfolding | PAS_chr2-1_0710_misfolding → PAS_chr2-1_0710_subunit | cytoplasm | - | - | -
r_PAS_chr2-1_0710_subunit_degradation | 991 H2O + 991 ATP + PAS_chr2-1_0710_subunit → 991 H+ + 991 Phosphate + 22 L-Glutamine + 57 L-Glutamate + 991 ADP + 16 L-Methionine + 62 L-Serine + 57 L-Alanine + 49 L-Aspartate + 51 Glycine + 33 L-Asparagine + 39 L-Arginine + L-Tryptophan + 26 L-Phenylalanine + 46 L-Lysine + 15 L-Tyrosine + 43 L-Threonine + 5 L-Cysteine + 88 L-Leucine + 11 L-Histidine + 47 L-Valine + 42 L-Proline + 54 L-Isoleucine | cytoplasm | - | - | -
PAS_chr2-1_0727_Post_translation_PSTA_sec_RAC_complex | PAS_chr2-1_0727_peptide → PAS_chr2-1_0727_translocate_1 | cytoplasm | - | - | -
PAS_chr2-1_0727_Post_translation_PSTA_sec_Ssa1_Ydj1_Snl1_complex | H2O + ATP + PAS_chr2-1_0727_translocate_1 → H+ + Phosphate + ADP + PAS_chr2-1_0727_translocate_2 | cytoplasm | - | - | -
PAS_chr2-1_0727_Post_translation_PSTA_sec_SEC61SEC63C_complex | PAS_chr2-1_0727_translocate_2 → PAS_chr2-1_0727_translocate_3 | cytoplasm | - | - | -
PAS_chr2-1_0727_ERNG_NG_sec_OSTC_complex: PAS_chr2-1_0727_ERNG_NG_OSTC_complex ER N-glycosylation | 3 (Glc)3(GlcNAc)2(Man)9(PP-Dol)1 + PAS_chr2-1_0727 → 3 Dolichyl phosphate + PAS_chr2-1_0727_G3M9 | endoplasmic reticulum | - | - | -
PAS_chr2-1_0727_ERNG_FLI_NG_sec_Cwh41p_complex: PAS_chr2-1_0727_ERNG_FLI_NG_Cwh41p_complex ER Glycan trimming I | 3 H2O + PAS_chr2-1_0727_G3M9 → 3 D-Glucose + PAS_chr2-1_0727_G2M9 | endoplasmic reticulum | - | - | -
PAS_chr2-1_0727_ERNG_FLII_NG_sec_Rot2p_complex: PAS_chr2-1_0727_ERNG_FLII_NG_Rot2p_complex ER Glycan trimming II | 3 H2O + PAS_chr2-1_0727_G2M9 → 3 D-Glucose + PAS_chr2-1_0727_G1M9 | endoplasmic reticulum | - | - | -
PAS_chr2-1_0727_ERNG_FLIII_NG_sec_Rot2p_complex: PAS_chr2-1_0727_ERNG_FLIII_NG_Rot2p_complex ER Glycan trimming III | 3 H2O + PAS_chr2-1_0727_G1M9 → 3 D-Glucose + PAS_chr2-1_0727_M9 | endoplasmic reticulum | - | - | -
PAS_chr2-1_0727_ERNG_FLIV_NG_sec_Mns1p_complex: PAS_chr2-1_0727_ERNG_FLIV_NG_Mns1p_complex ER demanosylation I | 3 H2O + PAS_chr2-1_0727_M9 → 3 D-Mannose + PAS_chr2-1_0727_M8 | endoplasmic reticulum | - | - | -
PAS_chr2-1_0727_COPII_TransM_ERGL1B_sec_Sec12p_Sar1p_Sec23p_Sec24p_Bet1p_Bos1p_complex: PAS_chr2-1_0727_M8_COPII_TransM_ERGL1B_sec_Sec12p_Sar1p_Sec23p_Sec24p_Bet1p_Bos1p_complex Pre budding complex forming for soluble proteins | H2O + GTP + PAS_chr2-1_0727_M8 → Phosphate + H+ + GDP + PAS_chr2-1_0727_M8_COP_coated | endoplasmic reticulum | - | - | -
PAS_chr2-1_0727_COPII_TransM_ERGL1B_sec_Sec12p_Sar1p_Shl23p_Lst1p_Bet1p_Bos1p_complex: PAS_chr2-1_0727_M8_COPII_TransM_ERGL1B_sec_Sec12p_Sar1p_Shl23p_Lst1p_Bet1p_Bos1p_complex Pre budding complex forming for soluble proteins | H2O + GTP + PAS_chr2-1_0727_M8 → Phosphate + H+ + GDP + PAS_chr2-1_0727_M8_COP_coated | endoplasmic reticulum | - | - | -
PAS_chr2-1_0727_misfold_ERAD_sec_Kar2p_complex: PAS chr2-1 0727 M9 ERAD misfold sec Kar2p complex | 12 ATP + 12 H2O + PAS_chr2-1_0727_M9 → 12 ADP + 12 Phosphate + 12 H+ + PAS_chr2-1_0727_M9_misf | endoplasmic reticulum | - | - | -
PAS_chr2-1_0727_ERAD2B: PAS chr2-1 0727 M9 ERAD2B | PAS_chr2-1_0727_M9_misf → PAS_chr2-1_0727_M9_misf_G1 | endoplasmic reticulum | - | - | -
PAS_chr2-1_0727_ERAD3A_sec_Mns1p_complex: PAS_chr2-1_0727_M9_ER demanosylation_s_ERAD3A_sec_Mns1p_complex | 3 H2O + PAS_chr2-1_0727_M9_misf_G1 → 3 D-Mannose + PAS_chr2-1_0727_M9_misf_G2 | endoplasmic reticulum | - | - | -
PAS_chr2-1_0727_ERAD4A_sec_Mnl1p_Pdi1p_complex: PAS_chr2-1_0727_M9_ERNG_FL_NG_Htm1p_Pdi1P complex ER demanosylation | 3 H2O + PAS_chr2-1_0727_M9_misf_G2 → 3 D-Mannose + PAS_chr2-1_0727_M9_misf_G3 | endoplasmic reticulum | - | - | -
PAS_chr2-1_0727_ERAD5B: PAS chr2-1 0727 M9 GPImisfoldII | PAS_chr2-1_0727_M9_misf_G3 → PAS_chr2-1_0727_M9_misf_G4 | endoplasmic reticulum | - | - | -
PAS_chr2-1_0727_ERADM_sec_Ubc6p_Ubc7p_Hrd1p_Hrd3p_Der1p_complex: PAS chr2-1 0727 M9 sec Ubc6p Ubc7p Hrd1p Hrd3p Der1p complex | PAS_chr2-1_0727_M9_misf_G4 → PAS_chr2-1_0727_M9_misf_G5 | endoplasmic reticulum | - | - | -
PAS_chr2-1_0727_ERADM2_sec_Ubc6p_Ubc7p_Doa10p_complex: PAS chr2-1 0727 M9 ERADM2 sec Ubc6p Ubc7p Doa10p complex | PAS_chr2-1_0727_M9_misf_G4 → PAS_chr2-1_0727_M9_misf_G5 | endoplasmic reticulum | - | - | -
PAS_chr2-1_0727_cycle_accumulation: PAS chr2-1 0727 M9 cycle accumulation | PAS_chr2-1_0727_M9_misf → PAS_chr2-1_0727_M9_misf2 | endoplasmic reticulum | - | - | -
PAS_chr2-1_0727_cycle_accumulation_sec_acc_Kar2p_complex: PAS chr2-1 0727 M9 cycle accumulation sec acc kar2p complex | 120 ATP + 120 H2O + PAS_chr2-1_0727_M9_misf2 → 120 ADP + 120 Phosphate + 120 H+ + PAS_chr2-1_0727_M9_misfolding_acc | endoplasmic reticulum | - | - | -
PAS_chr2-1_0736_folding_c: PAS_chr2-1_0736 folding into c | PAS_chr2-1_0736_peptide → PAS_chr2-1_0736_folding | cytoplasm | - | - | -
PAS_chr2-1_0736_misfold_c: PAS_chr2-1_0736 Misfolding | PAS_chr2-1_0736_folding → PAS_chr2-1_0736_misfolding | cytoplasm | - | - | -
PAS_chr2-1_0736_degradation_misfolding_c: PAS_chr2-1_0736 Misfolding | PAS_chr2-1_0736_misfolding → PAS_chr2-1_0736_subunit | cytoplasm | - | - | -
r_PAS_chr2-1_0736_subunit_degradation | 451 H2O + 451 ATP + PAS_chr2-1_0736_subunit → 451 H+ + 451 Phosphate + 11 L-Glutamine + 30 L-Glutamate + 451 ADP + 8 L-Methionine + 21 L-Serine + 21 L-Alanine + 25 L-Aspartate + 22 Glycine + 17 L-Asparagine + 27 L-Arginine + 2 L-Tryptophan + 8 L-Phenylalanine + 21 L-Lysine + 8 L-Tyrosine + 17 L-Threonine + 6 L-Cysteine + 32 L-Leucine + 9 L-Histidine + 15 L-Valine + 18 L-Proline + 30 L-Isoleucine | cytoplasm | - | - | -
PAS_chr2-1_0739_Post_translation_PSTA_sec_RAC_complex | PAS_chr2-1_0739_peptide → PAS_chr2-1_0739_translocate_1 | cytoplasm | - | - | -
PAS_chr2-1_0739_Post_translation_PSTA_sec_Ssa1_Ydj1_Snl1_complex | H2O + ATP + PAS_chr2-1_0739_translocate_1 → H+ + Phosphate + ADP + PAS_chr2-1_0739_translocate_2 | cytoplasm | - | - | -
PAS_chr2-1_0739_Post_translation_PSTA_sec_SEC61SEC63C_complex | PAS_chr2-1_0739_translocate_2 → PAS_chr2-1_0739_translocate_3 | cytoplasm | - | - | -
PAS_chr2-1_0739_ERNG_NG_sec_OSTC_complex: PAS_chr2-1_0739_ERNG_NG_OSTC_complex ER N-glycosylation | 4 (Glc)3(GlcNAc)2(Man)9(PP-Dol)1 + PAS_chr2-1_0739 → 4 Dolichyl phosphate + PAS_chr2-1_0739_G3M9 | endoplasmic reticulum | - | - | -
PAS_chr2-1_0739_ERNG_FLI_NG_sec_Cwh41p_complex: PAS_chr2-1_0739_ERNG_FLI_NG_Cwh41p_complex ER Glycan trimming I | 4 H2O + PAS_chr2-1_0739_G3M9 → 4 D-Glucose + PAS_chr2-1_0739_G2M9 | endoplasmic reticulum | - | - | -
PAS_chr2-1_0739_ERNG_FLII_NG_sec_Rot2p_complex: PAS_chr2-1_0739_ERNG_FLII_NG_Rot2p_complex ER Glycan trimming II | 4 H2O + PAS_chr2-1_0739_G2M9 → 4 D-Glucose + PAS_chr2-1_0739_G1M9 | endoplasmic reticulum | - | - | -
PAS_chr2-1_0739_ERNG_FLIII_NG_sec_Rot2p_complex: PAS_chr2-1_0739_ERNG_FLIII_NG_Rot2p_complex ER Glycan trimming III | 4 H2O + PAS_chr2-1_0739_G1M9 → 4 D-Glucose + PAS_chr2-1_0739_M9 | endoplasmic reticulum | - | - | -
PAS_chr2-1_0739_ERNG_FLIV_NG_sec_Mns1p_complex: PAS_chr2-1_0739_ERNG_FLIV_NG_Mns1p_complex ER demanosylation I | 4 H2O + PAS_chr2-1_0739_M9 → 4 D-Mannose + PAS_chr2-1_0739_M8 | endoplasmic reticulum | - | - | -
PAS_chr2-1_0739_COPII_normal_ERGL1A_sec_Sec12p_Sar1p_Sec23p_Sec24p_Erv29p_Bet1p_Bos1p_complex: PAS_chr2-1_0739_M8_s_COPII_normal_ERGL1A_sec_Sec12p_Sar1p_Sec23p_Sec24p_Erv29p_Bet1p_Bos1p_complex Pre budding complex forming for soluble proteins | H2O + GTP + PAS_chr2-1_0739_M8 → Phosphate + H+ + GDP + PAS_chr2-1_0739_M8_COP_coated | endoplasmic reticulum | - | - | -
PAS_chr2-1_0739_COPII_normal_ERGL1A_sec_Sec12p_Sar1p_Shl23p_Lst1p_Erv29p_Bet1p_Bos1p_complex: PAS_chr2-1_0739_M8_s_COPII_normal_ERGL1A_sec_Sec12p_Sar1p_Shl23p_Lst1p_Erv29p_Bet1p_Bos1p_complex Pre budding complex forming for soluble proteins | H2O + GTP + PAS_chr2-1_0739_M8 → Phosphate + H+ + GDP + PAS_chr2-1_0739_M8_COP_coated | endoplasmic reticulum | - | - | -
PAS_chr2-1_0739_misfold_ERAD_sec_Kar2p_complex: PAS chr2-1 0739 M9 ERAD misfold sec Kar2p complex | 26 ATP + 26 H2O + PAS_chr2-1_0739_M9 → 26 ADP + 26 Phosphate + 26 H+ + PAS_chr2-1_0739_M9_misf | endoplasmic reticulum | - | - | -
PAS_chr2-1_0739_ERAD2B: PAS chr2-1 0739 M9 ERAD2B | PAS_chr2-1_0739_M9_misf → PAS_chr2-1_0739_M9_misf_G1 | endoplasmic reticulum | - | - | -
PAS_chr2-1_0739_ERAD3A_sec_Mns1p_complex: PAS_chr2-1_0739_M9_ER demanosylation_s_ERAD3A_sec_Mns1p_complex | 4 H2O + PAS_chr2-1_0739_M9_misf_G1 → 4 D-Mannose + PAS_chr2-1_0739_M9_misf_G2 | endoplasmic reticulum | - | - | -
PAS_chr2-1_0739_ERAD4A_sec_Mnl1p_Pdi1p_complex: PAS_chr2-1_0739_M9_ERNG_FL_NG_Htm1p_Pdi1P complex ER demanosylation | 4 H2O + PAS_chr2-1_0739_M9_misf_G2 → 4 D-Mannose + PAS_chr2-1_0739_M9_misf_G3 | endoplasmic reticulum | - | - | -
PAS_chr2-1_0739_ERAD5B: PAS chr2-1 0739 M9 GPImisfoldII | PAS_chr2-1_0739_M9_misf_G3 → PAS_chr2-1_0739_M9_misf_G4 | endoplasmic reticulum | - | - | -
PAS_chr2-1_0739_ERADL_sec_Ubc6p_Ubc7p_Yos9p_Hrd1p_Hrd3p_Der1p_Usa1p_complex: PAS_chr2-1_0739_M9_Survaliancecplx formation of misfoled protein_Yos9p_Hrd3p_Hrd1p_Usa1p_Der1p | PAS_chr2-1_0739_M9_misf_G4 → PAS_chr2-1_0739_M9_misf_G5 | endoplasmic reticulum | - | - | -
PAS_chr2-1_0739_cycle_accumulation: PAS chr2-1 0739 M9 cycle accumulation | PAS_chr2-1_0739_M9_misf → PAS_chr2-1_0739_M9_misf2 | endoplasmic reticulum | - | - | -
PAS_chr2-1_0739_cycle_accumulation_sec_acc_Kar2p_complex: PAS chr2-1 0739 M9 cycle accumulation sec acc kar2p complex | 260 ATP + 260 H2O + PAS_chr2-1_0739_M9_misf2 → 260 ADP + 260 Phosphate + 260 H+ + PAS_chr2-1_0739_M9_misfolding_acc | endoplasmic reticulum | - | - | -
PAS_chr2-1_0749_folding_c: PAS_chr2-1_0749 folding into c | PAS_chr2-1_0749_peptide → PAS_chr2-1_0749_folding | cytoplasm | - | - | -
PAS_chr2-1_0749_misfold_c: PAS_chr2-1_0749 Misfolding | PAS_chr2-1_0749_folding → PAS_chr2-1_0749_misfolding | cytoplasm | - | - | -
PAS_chr2-1_0749_degradation_misfolding_c: PAS_chr2-1_0749 Misfolding | PAS_chr2-1_0749_misfolding → PAS_chr2-1_0749_subunit | cytoplasm | - | - | -
r_PAS_chr2-1_0749_subunit_degradation | 438 H2O + 438 ATP + PAS_chr2-1_0749_subunit → 438 H+ + 438 Phosphate + 14 L-Glutamine + 20 L-Glutamate + 438 ADP + 4 L-Methionine + 16 L-Serine + 21 L-Alanine + 28 L-Aspartate + 28 Glycine + 12 L-Asparagine + 18 L-Arginine + 7 L-Tryptophan + 18 L-Phenylalanine + 22 L-Lysine + 7 L-Tyrosine + 23 L-Threonine + 2 L-Cysteine + 16 L-Leucine + 14 L-Histidine + 32 L-Valine + 13 L-Proline + 23 L-Isoleucine | cytoplasm | - | - | -
PAS_chr2-1_0751_Post_translation_PSTA_sec_RAC_complex | PAS_chr2-1_0751_peptide → PAS_chr2-1_0751_translocate_1 | cytoplasm | - | - | -
PAS_chr2-1_0751_Post_translation_PSTA_sec_Ssa1_Ydj1_Snl1_complex | H2O + ATP + PAS_chr2-1_0751_translocate_1 → H+ + Phosphate + ADP + PAS_chr2-1_0751_translocate_2 | cytoplasm | - | - | -
PAS_chr2-1_0751_Post_translation_PSTA_sec_SEC61SEC63C_complex | PAS_chr2-1_0751_translocate_2 → PAS_chr2-1_0751_translocate_3 | cytoplasm | - | - | -
PAS_chr2-1_0751_ERNG_NG_sec_OSTC_complex: PAS_chr2-1_0751_ERNG_NG_OSTC_complex ER N-glycosylation | (Glc)3(GlcNAc)2(Man)9(PP-Dol)1 + PAS_chr2-1_0751 → Dolichyl phosphate + PAS_chr2-1_0751_G3M9 | endoplasmic reticulum | - | - | -
PAS_chr2-1_0751_ERNG_FLI_NG_sec_Cwh41p_complex: PAS_chr2-1_0751_ERNG_FLI_NG_Cwh41p_complex ER Glycan trimming I | H2O + PAS_chr2-1_0751_G3M9 → D-Glucose + PAS_chr2-1_0751_G2M9 | endoplasmic reticulum | - | - | -
PAS_chr2-1_0751_ERNG_FLII_NG_sec_Rot2p_complex: PAS_chr2-1_0751_ERNG_FLII_NG_Rot2p_complex ER Glycan trimming II | H2O + PAS_chr2-1_0751_G2M9 → D-Glucose + PAS_chr2-1_0751_G1M9 | endoplasmic reticulum | - | - | -
PAS_chr2-1_0751_ERNG_FLIII_NG_sec_Rot2p_complex: PAS_chr2-1_0751_ERNG_FLIII_NG_Rot2p_complex ER Glycan trimming III | H2O + PAS_chr2-1_0751_G1M9 → D-Glucose + PAS_chr2-1_0751_M9 | endoplasmic reticulum | - | - | -
PAS_chr2-1_0751_ERNG_FLIV_NG_sec_Mns1p_complex: PAS_chr2-1_0751_ERNG_FLIV_NG_Mns1p_complex ER demanosylation I | H2O + PAS_chr2-1_0751_M9 → D-Mannose + PAS_chr2-1_0751_M8 | endoplasmic reticulum | - | - | -
PAS_chr2-1_0751_COPII_TransM_ERGL1B_sec_Sec12p_Sar1p_Sec23p_Sec24p_Bet1p_Bos1p_complex: PAS_chr2-1_0751_M8_COPII_TransM_ERGL1B_sec_Sec12p_Sar1p_Sec23p_Sec24p_Bet1p_Bos1p_complex Pre budding complex forming for soluble proteins | H2O + GTP + PAS_chr2-1_0751_M8 → Phosphate + H+ + GDP + PAS_chr2-1_0751_M8_COP_coated | endoplasmic reticulum | - | - | -
PAS_chr2-1_0751_COPII_TransM_ERGL1B_sec_Sec12p_Sar1p_Shl23p_Lst1p_Bet1p_Bos1p_complex: PAS_chr2-1_0751_M8_COPII_TransM_ERGL1B_sec_Sec12p_Sar1p_Shl23p_Lst1p_Bet1p_Bos1p_complex Pre budding complex forming for soluble proteins | H2O + GTP + PAS_chr2-1_0751_M8 → Phosphate + H+ + GDP + PAS_chr2-1_0751_M8_COP_coated | endoplasmic reticulum | - | - | -
PAS_chr2-1_0751_misfold_ERAD_sec_Kar2p_complex: PAS chr2-1 0751 M9 ERAD misfold sec Kar2p complex | 2 ATP + 2 H2O + PAS_chr2-1_0751_M9 → 2 ADP + 2 Phosphate + 2 H+ + PAS_chr2-1_0751_M9_misf | endoplasmic reticulum | - | - | -
PAS_chr2-1_0751_ERAD2B: PAS chr2-1 0751 M9 ERAD2B | PAS_chr2-1_0751_M9_misf → PAS_chr2-1_0751_M9_misf_G1 | endoplasmic reticulum | - | - | -
PAS_chr2-1_0751_ERAD3A_sec_Mns1p_complex: PAS_chr2-1_0751_M9_ER demanosylation_s_ERAD3A_sec_Mns1p_complex | H2O + PAS_chr2-1_0751_M9_misf_G1 → D-Mannose + PAS_chr2-1_0751_M9_misf_G2 | endoplasmic reticulum | - | - | -
PAS_chr2-1_0751_ERAD4A_sec_Mnl1p_Pdi1p_complex: PAS_chr2-1_0751_M9_ERNG_FL_NG_Htm1p_Pdi1P complex ER demanosylation | H2O + PAS_chr2-1_0751_M9_misf_G2 → D-Mannose + PAS_chr2-1_0751_M9_misf_G3 | endoplasmic reticulum | - | - | -
PAS_chr2-1_0751_ERAD5B: PAS chr2-1 0751 M9 GPImisfoldII | PAS_chr2-1_0751_M9_misf_G3 → PAS_chr2-1_0751_M9_misf_G4 | endoplasmic reticulum | - | - | -
PAS_chr2-1_0751_ERADL_sec_Ubc6p_Ubc7p_Yos9p_Hrd1p_Hrd3p_Der1p_Usa1p_complex: PAS_chr2-1_0751_M9_Survaliancecplx formation of misfoled protein_Yos9p_Hrd3p_Hrd1p_Usa1p_Der1p | PAS_chr2-1_0751_M9_misf_G4 → PAS_chr2-1_0751_M9_misf_G5 | endoplasmic reticulum | - | - | -
PAS_chr2-1_0751_cycle_accumulation: PAS chr2-1 0751 M9 cycle accumulation | PAS_chr2-1_0751_M9_misf → PAS_chr2-1_0751_M9_misf2 | endoplasmic reticulum | - | - | -
PAS_chr2-1_0751_cycle_accumulation_sec_acc_Kar2p_complex: PAS chr2-1 0751 M9 cycle accumulation sec acc kar2p complex | 20 ATP + 20 H2O + PAS_chr2-1_0751_M9_misf2 → 20 ADP + 20 Phosphate + 20 H+ + PAS_chr2-1_0751_M9_misfolding_acc | endoplasmic reticulum | - | - | -
PAS_chr2-1_0752_folding_c: PAS_chr2-1_0752 folding into c | PAS_chr2-1_0752_peptide → PAS_chr2-1_0752_folding | cytoplasm | - | - | -
PAS_chr2-1_0752_misfold_c: PAS_chr2-1_0752 Misfolding | PAS_chr2-1_0752_folding → PAS_chr2-1_0752_misfolding | cytoplasm | - | - | -
PAS_chr2-1_0752_degradation_misfolding_c: PAS_chr2-1_0752 Misfolding | PAS_chr2-1_0752_misfolding → PAS_chr2-1_0752_subunit | cytoplasm | - | - | -
r_PAS_chr2-1_0752_subunit_degradation | 765 H2O + 765 ATP + PAS_chr2-1_0752_subunit → 765 H+ + 765 Phosphate + 17 L-Glutamine + 48 L-Glutamate + 765 ADP + 9 L-Methionine + 63 L-Serine + 33 L-Alanine + 29 L-Aspartate + 36 Glycine + 30 L-Asparagine + 32 L-Arginine + 5 L-Tryptophan + 27 L-Phenylalanine + 35 L-Lysine + 27 L-Tyrosine + 22 L-Threonine + 10 L-Cysteine + 62 L-Leucine + 13 L-Histidine + 32 L-Valine + 22 L-Proline + 38 L-Isoleucine | cytoplasm | - | - | -
PAS_chr2-1_0753_co_translation_TC_sec_SRPC_complex: PAS_chr2-1_0753 signal peptide recognition | PAS_chr2-1_0753_peptide → PAS_chr2-1_0753_translocate_1 | cytoplasm | - | - | -
PAS_chr2-1_0753_co_translation_TC_sec_SRC_complex: PAS_chr2-1_0753 signal peptide recognition | PAS_chr2-1_0753_translocate_1 → PAS_chr2-1_0753_translocate_2 | cytoplasm | - | - | -
PAS_chr2-1_0753_co_translation_TC_sec_SEC61C_complex: Biding of PAS_chr2-1_0753-SRPC-SRC to the translocator SEC61C SRCPC and SRC dissociation | 2 H2O + 2 GTP + PAS_chr2-1_0753_translocate_2 → H+ + 2 Phosphate + 2 GDP + PAS_chr2-1_0753_translocate_3 | cytoplasm | - | - | -
PAS_chr2-1_0753_co_translation_TC_sec_SSH1C_complex: Biding of PAS_chr2-1_0753-SRPC-SRC to the translocator SEC61C alternative SRCPC and SRC dissociation | 2 H2O + 2 GTP + PAS_chr2-1_0753_translocate_2 → H+ + 2 Phosphate + 2 GDP + PAS_chr2-1_0753_translocate_3 | cytoplasm | - | - | -
PAS_chr2-1_0759_Post_translation_PSTA_sec_RAC_complex | PAS_chr2-1_0759_peptide → PAS_chr2-1_0759_translocate_1 | cytoplasm | - | - | -
PAS_chr2-1_0759_Post_translation_PSTA_sec_Ssa1_Ydj1_Snl1_complex | H2O + ATP + PAS_chr2-1_0759_translocate_1 → H+ + Phosphate + ADP + PAS_chr2-1_0759_translocate_2 | cytoplasm | - | - | -
PAS_chr2-1_0759_Post_translation_PSTA_sec_SEC61SEC63C_complex | PAS_chr2-1_0759_translocate_2 → PAS_chr2-1_0759_translocate_3 | cytoplasm | - | - | -
PAS_chr2-1_0759_ERNG_NG_sec_OSTC_complex: PAS_chr2-1_0759_ERNG_NG_OSTC_complex ER N-glycosylation | 3 (Glc)3(GlcNAc)2(Man)9(PP-Dol)1 + PAS_chr2-1_0759 → 3 Dolichyl phosphate + PAS_chr2-1_0759_G3M9 | endoplasmic reticulum | - | - | -
PAS_chr2-1_0759_ERNG_FLI_NG_sec_Cwh41p_complex: PAS_chr2-1_0759_ERNG_FLI_NG_Cwh41p_complex ER Glycan trimming I | 3 H2O + PAS_chr2-1_0759_G3M9 → 3 D-Glucose + PAS_chr2-1_0759_G2M9 | endoplasmic reticulum | - | - | -
PAS_chr2-1_0759_ERNG_FLII_NG_sec_Rot2p_complex: PAS_chr2-1_0759_ERNG_FLII_NG_Rot2p_complex ER Glycan trimming II | 3 H2O + PAS_chr2-1_0759_G2M9 → 3 D-Glucose + PAS_chr2-1_0759_G1M9 | endoplasmic reticulum | - | - | -
PAS_chr2-1_0759_ERNG_FLIII_NG_sec_Rot2p_complex: PAS_chr2-1_0759_ERNG_FLIII_NG_Rot2p_complex ER Glycan trimming III | 3 H2O + PAS_chr2-1_0759_G1M9 → 3 D-Glucose + PAS_chr2-1_0759_M9 | endoplasmic reticulum | - | - | -
PAS_chr2-1_0759_ERNG_FLIV_NG_sec_Mns1p_complex: PAS_chr2-1_0759_ERNG_FLIV_NG_Mns1p_complex ER demanosylation I | 3 H2O + PAS_chr2-1_0759_M9 → 3 D-Mannose + PAS_chr2-1_0759_M8 | endoplasmic reticulum | - | - | -
PAS_chr2-1_0759_COPII_TransM_ERGL1B_sec_Sec12p_Sar1p_Sec23p_Sec24p_Bet1p_Bos1p_complex: PAS_chr2-1_0759_M8_COPII_TransM_ERGL1B_sec_Sec12p_Sar1p_Sec23p_Sec24p_Bet1p_Bos1p_complex Pre budding complex forming for soluble proteins | H2O + GTP + PAS_chr2-1_0759_M8 → Phosphate + H+ + GDP + PAS_chr2-1_0759_M8_COP_coated | endoplasmic reticulum | - | - | -
PAS_chr2-1_0759_COPII_TransM_ERGL1B_sec_Sec12p_Sar1p_Shl23p_Lst1p_Bet1p_Bos1p_complex: PAS_chr2-1_0759_M8_COPII_TransM_ERGL1B_sec_Sec12p_Sar1p_Shl23p_Lst1p_Bet1p_Bos1p_complex Pre budding complex forming for soluble proteins | H2O + GTP + PAS_chr2-1_0759_M8 → Phosphate + H+ + GDP + PAS_chr2-1_0759_M8_COP_coated | endoplasmic reticulum | - | - | -
PAS_chr2-1_0759_misfold_ERAD_sec_Kar2p_complex: PAS chr2-1 0759 M9 ERAD misfold sec Kar2p complex | 11 ATP + 11 H2O + PAS_chr2-1_0759_M9 → 11 ADP + 11 Phosphate + 11 H+ + PAS_chr2-1_0759_M9_misf | endoplasmic reticulum | - | - | -
PAS_chr2-1_0759_ERAD2B: PAS chr2-1 0759 M9 ERAD2B | PAS_chr2-1_0759_M9_misf → PAS_chr2-1_0759_M9_misf_G1 | endoplasmic reticulum | - | - | -
PAS_chr2-1_0759_ERAD3A_sec_Mns1p_complex: PAS_chr2-1_0759_M9_ER demanosylation_s_ERAD3A_sec_Mns1p_complex | 3 H2O + PAS_chr2-1_0759_M9_misf_G1 → 3 D-Mannose + PAS_chr2-1_0759_M9_misf_G2 | endoplasmic reticulum | - | - | -
PAS_chr2-1_0759_ERAD4A_sec_Mnl1p_Pdi1p_complex: PAS_chr2-1_0759_M9_ERNG_FL_NG_Htm1p_Pdi1P complex ER demanosylation | 3 H2O + PAS_chr2-1_0759_M9_misf_G2 → 3 D-Mannose + PAS_chr2-1_0759_M9_misf_G3 | endoplasmic reticulum | - | - | -
PAS_chr2-1_0759_ERAD5B: PAS chr2-1 0759 M9 GPImisfoldII | PAS_chr2-1_0759_M9_misf_G3 → PAS_chr2-1_0759_M9_misf_G4 | endoplasmic reticulum | - | - | -
PAS_chr2-1_0759_ERADM_sec_Ubc6p_Ubc7p_Hrd1p_Hrd3p_Der1p_complex: PAS chr2-1 0759 M9 sec Ubc6p Ubc7p Hrd1p Hrd3p Der1p complex | PAS_chr2-1_0759_M9_misf_G4 → PAS_chr2-1_0759_M9_misf_G5 | endoplasmic reticulum | - | - | -
PAS_chr2-1_0759_ERADM2_sec_Ubc6p_Ubc7p_Doa10p_complex: PAS chr2-1 0759 M9 ERADM2 sec Ubc6p Ubc7p Doa10p complex | PAS_chr2-1_0759_M9_misf_G4 → PAS_chr2-1_0759_M9_misf_G5 | endoplasmic reticulum | - | - | -
PAS_chr2-1_0759_cycle_accumulation: PAS chr2-1 0759 M9 cycle accumulation | PAS_chr2-1_0759_M9_misf → PAS_chr2-1_0759_M9_misf2 | endoplasmic reticulum | - | - | -
PAS_chr2-1_0759_cycle_accumulation_sec_acc_Kar2p_complex: PAS chr2-1 0759 M9 cycle accumulation sec acc kar2p complex | 110 ATP + 110 H2O + PAS_chr2-1_0759_M9_misf2 → 110 ADP + 110 Phosphate + 110 H+ + PAS_chr2-1_0759_M9_misfolding_acc | endoplasmic reticulum | - | - | -
PAS_chr2-1_0767_folding_c: PAS_chr2-1_0767 folding into c | PAS_chr2-1_0767_peptide → PAS_chr2-1_0767_folding | cytoplasm | - | - | -
PAS_chr2-1_0767_misfold_c: PAS_chr2-1_0767 Misfolding | PAS_chr2-1_0767_folding → PAS_chr2-1_0767_misfolding | cytoplasm | - | - | -
PAS_chr2-1_0767_degradation_misfolding_c: PAS_chr2-1_0767 Misfolding | PAS_chr2-1_0767_misfolding → PAS_chr2-1_0767_subunit | cytoplasm | - | - | -
r_PAS_chr2-1_0767_subunit_degradation | 868 H2O + 868 ATP + PAS_chr2-1_0767_subunit → 868 H+ + 868 Phosphate + 10 L-Glutamine + 43 L-Glutamate + 868 ADP + 5 L-Methionine + 43 L-Serine + 48 L-Alanine + 42 L-Aspartate + 57 Glycine + 25 L-Asparagine + 33 L-Arginine + 14 L-Tryptophan + 25 L-Phenylalanine + 39 L-Lysine + 27 L-Tyrosine + 41 L-Threonine + 4 L-Cysteine + 57 L-Leucine + 16 L-Histidine + 57 L-Valine + 40 L-Proline + 43 L-Isoleucine | cytoplasm | - | - | -
PAS_chr2-1_0769_folding_c: PAS_chr2-1_0769 folding into c | PAS_chr2-1_0769_peptide → PAS_chr2-1_0769_folding | cytoplasm | - | - | -
PAS_chr2-1_0769_misfold_c: PAS_chr2-1_0769 Misfolding | PAS_chr2-1_0769_folding → PAS_chr2-1_0769_misfolding | cytoplasm | - | - | -
PAS_chr2-1_0769_degradation_misfolding_c: PAS_chr2-1_0769 Misfolding | PAS_chr2-1_0769_misfolding → PAS_chr2-1_0769_subunit | cytoplasm | - | - | -
r_PAS_chr2-1_0769_subunit_degradation | 656 H2O + 656 ATP + PAS_chr2-1_0769_subunit → 656 H+ + 656 Phosphate + 17 L-Glutamine + 32 L-Glutamate + 656 ADP + 17 L-Methionine + 33 L-Serine + 42 L-Alanine + 28 L-Aspartate + 35 Glycine + 28 L-Asparagine + 23 L-Arginine + 3 L-Tryptophan + 13 L-Phenylalanine + 31 L-Lysine + 16 L-Tyrosine + 29 L-Threonine + 5 L-Cysteine + 35 L-Leucine + 12 L-Histidine + 44 L-Valine + 20 L-Proline + 43 L-Isoleucine | cytoplasm | - | - | -
PAS_chr2-1_0770_folding_c: PAS_chr2-1_0770 folding into c | PAS_chr2-1_0770_peptide → PAS_chr2-1_0770_folding | cytoplasm | - | - | -
PAS_chr2-1_0770_misfold_c: PAS_chr2-1_0770 Misfolding | PAS_chr2-1_0770_folding → PAS_chr2-1_0770_misfolding | cytoplasm | - | - | -
PAS_chr2-1_0770_degradation_misfolding_c: PAS_chr2-1_0770 Misfolding | PAS_chr2-1_0770_misfolding → PAS_chr2-1_0770_subunit | cytoplasm | - | - | -
r_PAS_chr2-1_0770_subunit_degradation | 629 H2O + 629 ATP + PAS_chr2-1_0770_subunit → 629 H+ + 629 Phosphate + 22 L-Glutamine + 23 L-Glutamate + 629 ADP + 13 L-Methionine + 30 L-Serine + 23 L-Alanine + 33 L-Aspartate + 25 Glycine + 18 L-Asparagine + 28 L-Arginine + 3 L-Tryptophan + 17 L-Phenylalanine + 22 L-Lysine + 12 L-Tyrosine + 39 L-Threonine + 7 L-Cysteine + 58 L-Leucine + 16 L-Histidine + 32 L-Valine + 22 L-Proline + 42 L-Isoleucine | cytoplasm | - | - | -
PAS_chr2-1_0771_folding_c: PAS_chr2-1_0771 folding into c | PAS_chr2-1_0771_peptide → PAS_chr2-1_0771_folding | cytoplasm | - | - | -
PAS_chr2-1_0771_misfold_c: PAS_chr2-1_0771 Misfolding | PAS_chr2-1_0771_folding → PAS_chr2-1_0771_misfolding | cytoplasm | - | - | -
PAS_chr2-1_0771_degradation_misfolding_c: PAS_chr2-1_0771 Misfolding | PAS_chr2-1_0771_misfolding → PAS_chr2-1_0771_subunit | cytoplasm | - | - | -
r_PAS_chr2-1_0771_subunit_degradation | 776 H2O + 776 ATP + PAS_chr2-1_0771_subunit → 776 H+ + 776 Phosphate + 18 L-Glutamine + 37 L-Glutamate + 776 ADP + 15 L-Methionine + 51 L-Serine + 42 L-Alanine + 35 L-Aspartate + 39 Glycine + 25 L-Asparagine + 29 L-Arginine + 9 L-Tryptophan + 29 L-Phenylalanine + 36 L-Lysine + 25 L-Tyrosine + 40 L-Threonine + 6 L-Cysteine + 49 L-Leucine + 14 L-Histidine + 30 L-Valine + 26 L-Proline + 43 L-Isoleucine | cytoplasm | - | - | -
PAS_chr2-1_0775_folding_c: PAS_chr2-1_0775 folding into c | PAS_chr2-1_0775_peptide → PAS_chr2-1_0775_folding | cytoplasm | - | - | -
PAS_chr2-1_0775_misfold_c: PAS_chr2-1_0775 Misfolding | PAS_chr2-1_0775_folding → PAS_chr2-1_0775_misfolding | cytoplasm | - | - | -
PAS_chr2-1_0775_degradation_misfolding_c: PAS_chr2-1_0775 Misfolding | PAS_chr2-1_0775_misfolding → PAS_chr2-1_0775_subunit | cytoplasm | - | - | -
r_PAS_chr2-1_0775_subunit_degradation | 465 H2O + 465 ATP + PAS_chr2-1_0775_subunit → 465 H+ + 465 Phosphate + 12 L-Glutamine + 17 L-Glutamate + 465 ADP + 7 L-Methionine + 29 L-Serine + 18 L-Alanine + 24 L-Aspartate + 19 Glycine + 23 L-Asparagine + 17 L-Arginine + 3 L-Tryptophan + 16 L-Phenylalanine + 23 L-Lysine + 19 L-Tyrosine + 13 L-Threonine + 5 L-Cysteine + 45 L-Leucine + 10 L-Histidine + 21 L-Valine + 13 L-Proline + 25 L-Isoleucine | cytoplasm | - | - | -
PAS_chr2-1_0777_folding_c: PAS_chr2-1_0777 folding into c | PAS_chr2-1_0777_peptide → PAS_chr2-1_0777_folding | cytoplasm | - | - | -
PAS_chr2-1_0777_misfold_c: PAS_chr2-1_0777 Misfolding | PAS_chr2-1_0777_folding → PAS_chr2-1_0777_misfolding | cytoplasm | - | - | -
PAS_chr2-1_0777_degradation_misfolding_c: PAS_chr2-1_0777 Misfolding | PAS_chr2-1_0777_misfolding → PAS_chr2-1_0777_subunit | cytoplasm | - | - | -
r_PAS_chr2-1_0777_subunit_degradation | 465 H2O + 465 ATP + PAS_chr2-1_0777_subunit → 465 H+ + 465 Phosphate + 13 L-Glutamine + 23 L-Glutamate + 465 ADP + 7 L-Methionine + 21 L-Serine + 13 L-Alanine + 13 L-Aspartate + 23 Glycine + 24 L-Asparagine + 24 L-Arginine + 4 L-Tryptophan + 9 L-Phenylalanine + 26 L-Lysine + 18 L-Tyrosine + 24 L-Threonine + 11 L-Cysteine + 30 L-Leucine + 11 L-Histidine + 20 L-Valine + 17 L-Proline + 28 L-Isoleucine | cytoplasm | - | - | -
PAS_chr2-1_0778_co_translation_TC_sec_SRPC_complex: PAS_chr2-1_0778 signal peptide recognition | PAS_chr2-1_0778_peptide → PAS_chr2-1_0778_translocate_1 | cytoplasm | - | - | -
PAS_chr2-1_0778_co_translation_TC_sec_SRC_complex: PAS_chr2-1_0778 signal peptide recognition | PAS_chr2-1_0778_translocate_1 → PAS_chr2-1_0778_translocate_2 | cytoplasm | - | - | -
PAS_chr2-1_0778_co_translation_TC_sec_SEC61C_complex: Biding of PAS_chr2-1_0778-SRPC-SRC to the translocator SEC61C SRCPC and SRC dissociation | 2 H2O + 2 GTP + PAS_chr2-1_0778_translocate_2 → H+ + 2 Phosphate + 2 GDP + PAS_chr2-1_0778_translocate_3 | cytoplasm | - | - | -
PAS_chr2-1_0778_co_translation_TC_sec_SSH1C_complex: Biding of PAS_chr2-1_0778-SRPC-SRC to the translocator SEC61C alternative SRCPC and SRC dissociation | 2 H2O + 2 GTP + PAS_chr2-1_0778_translocate_2 → H+ + 2 Phosphate + 2 GDP + PAS_chr2-1_0778_translocate_3 | cytoplasm | - | - | -
PAS_chr2-1_0778_ERNG_NG_sec_OSTC_complex: PAS_chr2-1_0778_ERNG_NG_OSTC_complex ER N-glycosylation | (Glc)3(GlcNAc)2(Man)9(PP-Dol)1 + PAS_chr2-1_0778 → Dolichyl phosphate + PAS_chr2-1_0778_G3M9 | endoplasmic reticulum | - | - | -
PAS_chr2-1_0778_ERNG_FLI_NG_sec_Cwh41p_complex: PAS_chr2-1_0778_ERNG_FLI_NG_Cwh41p_complex ER Glycan trimming I | H2O + PAS_chr2-1_0778_G3M9 → D-Glucose + PAS_chr2-1_0778_G2M9 | endoplasmic reticulum | - | - | -
PAS_chr2-1_0778_ERNG_FLII_NG_sec_Rot2p_complex: PAS_chr2-1_0778_ERNG_FLII_NG_Rot2p_complex ER Glycan trimming II | H2O + PAS_chr2-1_0778_G2M9 → D-Glucose + PAS_chr2-1_0778_G1M9 | endoplasmic reticulum | - | - | -
PAS_chr2-1_0778_ERNG_FLIII_NG_sec_Rot2p_complex: PAS_chr2-1_0778_ERNG_FLIII_NG_Rot2p_complex ER Glycan trimming III | H2O + PAS_chr2-1_0778_G1M9 → D-Glucose + PAS_chr2-1_0778_M9 | endoplasmic reticulum | - | - | -
PAS_chr2-1_0778_ERNG_FLIV_NG_sec_Mns1p_complex: PAS_chr2-1_0778_ERNG_FLIV_NG_Mns1p_complex ER demanosylation I | H2O + PAS_chr2-1_0778_M9 → D-Mannose + PAS_chr2-1_0778_M8 | endoplasmic reticulum | - | - | -
PAS_chr2-1_0778_COPII_normal_ERGL1A_sec_Sec12p_Sar1p_Sec23p_Sec24p_Erv29p_Bet1p_Bos1p_complex: PAS_chr2-1_0778_M8_s_COPII_normal_ERGL1A_sec_Sec12p_Sar1p_Sec23p_Sec24p_Erv29p_Bet1p_Bos1p_complex Pre budding complex forming for soluble proteins | H2O + GTP + PAS_chr2-1_0778_M8 → Phosphate + H+ + GDP + PAS_chr2-1_0778_M8_COP_coated | endoplasmic reticulum | - | - | -
PAS_chr2-1_0778_COPII_normal_ERGL1A_sec_Sec12p_Sar1p_Shl23p_Lst1p_Erv29p_Bet1p_Bos1p_complex: PAS_chr2-1_0778_M8_s_COPII_normal_ERGL1A_sec_Sec12p_Sar1p_Shl23p_Lst1p_Erv29p_Bet1p_Bos1p_complex Pre budding complex forming for soluble proteins | H2O + GTP + PAS_chr2-1_0778_M8 → Phosphate + H+ + GDP + PAS_chr2-1_0778_M8_COP_coated | endoplasmic reticulum | - | - | -
PAS_chr2-1_0778_misfold_ERAD_sec_Kar2p_complex: PAS chr2-1 0778 M9 ERAD misfold sec Kar2p complex | 23 ATP + 23 H2O + PAS_chr2-1_0778_M9 → 23 ADP + 23 Phosphate + 23 H+ + PAS_chr2-1_0778_M9_misf | endoplasmic reticulum | - | - | -
PAS_chr2-1_0778_ERAD2B: PAS chr2-1 0778 M9 ERAD2B | PAS_chr2-1_0778_M9_misf → PAS_chr2-1_0778_M9_misf_G1 | endoplasmic reticulum | - | - | -
PAS_chr2-1_0778_ERAD3A_sec_Mns1p_complex: PAS_chr2-1_0778_M9_ER demanosylation_s_ERAD3A_sec_Mns1p_complex | H2O + PAS_chr2-1_0778_M9_misf_G1 → D-Mannose + PAS_chr2-1_0778_M9_misf_G2 | endoplasmic reticulum | - | - | -
PAS_chr2-1_0778_ERAD4A_sec_Mnl1p_Pdi1p_complex: PAS_chr2-1_0778_M9_ERNG_FL_NG_Htm1p_Pdi1P complex ER demanosylation | H2O + PAS_chr2-1_0778_M9_misf_G2 → D-Mannose + PAS_chr2-1_0778_M9_misf_G3 | endoplasmic reticulum | - | - | -
PAS_chr2-1_0778_ERAD5B: PAS chr2-1 0778 M9 GPImisfoldII | PAS_chr2-1_0778_M9_misf_G3 → PAS_chr2-1_0778_M9_misf_G4 | endoplasmic reticulum | - | - | -
PAS_chr2-1_0778_ERADL_sec_Ubc6p_Ubc7p_Yos9p_Hrd1p_Hrd3p_Der1p_Usa1p_complex: PAS_chr2-1_0778_M9_Survaliancecplx formation of misfoled protein_Yos9p_Hrd3p_Hrd1p_Usa1p_Der1p | PAS_chr2-1_0778_M9_misf_G4 → PAS_chr2-1_0778_M9_misf_G5 | endoplasmic reticulum | - | - | -